One subsystem of cerevisiaeMod1aAccoa (notblank/Sacaromises-B-and-C), a genome-scale metabolic model of Saccharomyces cerevisiae S288C: 129 reactions and 94 genes.
The model file names no subsystems; reactions are grouped by the subsystem or pathway that their identifiers have in BiGG, VMH, KEGG or MetaCyc, so a group may be only a fragment of its pathway.

1. 2 hydroxybutyrate cotransport with proton
   2 Hydroxybutyrate [extracellular space] + H+ [extracellular space] ⇌ 2 Hydroxybutyrate [cytosol] + H+ [cytosol]

2. 2 methylbutyl transport  extracellular
   2 methylbutyl acetate [cytosol] → 2 methylbutyl acetate [extracellular space]

3. 2 Methylbutanal transport  extracellular
   2 methylbutyraldehyde [cytosol] ⇌ 2 methylbutyraldehyde [extracellular space]

4. 2 methyl 1 butanol transport  extracellular
   2 methyl 1 butanol [cytosol] ⇌ 2 methyl 1 butanol [extracellular space]

5. 2 methylpropanal transport  extracellular
   2 methylpropanal [cytosol] ⇌ 2 methylpropanal [extracellular space]

6. 2 phenylethanol reversible transport
   2 phenylethanol [extracellular space] ⇌ 2 phenylethanol [cytosol]

7. 2 Isopropylmalate transport  diffusion
   3-Carboxy-3-hydroxy-4-methylpentanoate [cytosol] ⇌ 3-Carboxy-3-hydroxy-4-methylpentanoate [extracellular space]

8. 3 methylbutanal transport  extracellular
   3 Methylbutanal [cytosol] ⇌ 3 Methylbutanal [extracellular space]

9. 3mop reversible trasport
   (S)-3-Methyl-2-oxopentanoate [extracellular space] ⇌ (S)-3-Methyl-2-oxopentanoate [cytosol]

10. 5 Aminolevulinate transport in via proton symport
   5-Amino-4-oxopentanoate [extracellular space] + H+ [extracellular space] → 5-Amino-4-oxopentanoate [cytosol] + H+ [cytosol]
   Genes: UGA4

11. 8 Amino 7 oxononanoate reversible transport via proton symport
   8-Amino-7-oxononanoate [extracellular space] + H+ [extracellular space] ⇌ 8-Amino-7-oxononanoate [cytosol] + H+ [cytosol]
   Genes: BIO5

12. L arabinitol transport via passive diffusion
   L Arabinitol [extracellular space] ⇌ L Arabinitol [cytosol]

13. 4 aminobutyrate reversible transport in via proton symport
   4-Aminobutanoate [extracellular space] + H+ [extracellular space] ⇌ 4-Aminobutanoate [cytosol] + H+ [cytosol]
   Genes: PUT4 or UGA4

14. Acetaldehyde reversible transport
   Acetaldehyde [extracellular space] ⇌ Acetaldehyde [cytosol]

15. Acetic ester transport  extracellular
   Acetic ester [cytosol] → Acetic ester [extracellular space]

16. Acetate reversible transport via proton symport
   Acetate [extracellular space] + H+ [extracellular space] ⇌ Acetate [cytosol] + H+ [cytosol]
   Genes: BPH1

17. Acetate transporter
   Acetate [extracellular space] ⇌ Acetate [cytosol]
   Genes: ADY2

18. Adenine transport in via proton symport
   Adenine [extracellular space] + H+ [extracellular space] → Adenine [cytosol] + H+ [cytosol]
   Genes: FCY2 or FCY21 or FCY22 or TPN1

19. L alanine reversible transport via proton symport
   L-Alanine [extracellular space] + H+ [extracellular space] ⇌ L-Alanine [cytosol] + H+ [cytosol]
   Genes: GAP1 or DIP5 or AGP1 or TAT2 or PUT4

20. Allantoin irreversible uniport
   Allantoin [extracellular space] → Allantoin [cytosol]
   Genes: DAL4

21. Allantoate irreversible uniport
   Allantoate [extracellular space] → Allantoate [cytosol]
   Genes: DAL5

22. S adenosyl L methionine transport in via proton symport
   S-Adenosyl-L-methionine [extracellular space] + H+ [extracellular space] → S-Adenosyl-L-methionine [cytosol] + H+ [cytosol]
   Genes: SAM3

23. D arabinose reversible transport
   D Arabinose [extracellular space] ⇌ D Arabinose [cytosol]

24. L arabinoase extracellular transport
   L-Arabinose [extracellular space] ⇌ L-Arabinose [cytosol]

25. L arganine reversible transport via proton symport
   L-Arginine [extracellular space] + H+ [extracellular space] ⇌ L-Arginine [cytosol] + H+ [cytosol]
   Genes: GAP1 or CAN1 or ALP1

26. ATPase  cytosolic, EC 3.6.1.15, 3.6.1.3, 3.6.1.5
   ATP [cytosol] + H2O [cytosol] → ADP [cytosol] + H+ [extracellular space] + Phosphate [cytosol]
   Genes: (PMP1 and PMP2 and PMA1) or (PMP1 and PMP2 and PMA2)

27. Biotin uptake
   Biotin [extracellular space] + H+ [extracellular space] → Biotin [cytosol] + H+ [cytosol]
   Genes: VHT1

28. Choline transport via proton symport
   Choline [extracellular space] + H+ [extracellular space] → Choline [cytosol] + H+ [cytosol]
   Genes: HNM1

29. Citrate reversible transport via symport
   Citrate [extracellular space] + H+ [extracellular space] ⇌ Citrate [cytosol] + H+ [cytosol]

30. CO2 transporter via diffusion
   CO2 [extracellular space] ⇌ CO2 [cytosol]

31. L carnitine reversible transport
   L-Carnitine [extracellular space] ⇌ L-Carnitine [cytosol]
   Genes: AGP2

32. L cysteine reversible transport via proton symport
   L-Cysteine [extracellular space] + H+ [extracellular space] ⇌ L-Cysteine [cytosol] + H+ [cytosol]
   Genes: GAP1 or GNP1 or BAP2 or BAP3 or TAT1 or TAT2

33. Deoxyadenosine transport in via proton symport
   Deoxyadenosine [extracellular space] + H+ [extracellular space] → Deoxyadenosine [cytosol] + H+ [cytosol]

34. 7 8 Diaminononanoate reversible transport via proton symport
   7,8-Diaminononanoate [extracellular space] + H+ [extracellular space] ⇌ 7,8-Diaminononanoate [cytosol] + H+ [cytosol]

35. Deoxycytidine transport in via proton symport
   Deoxycytidine [extracellular space] + H+ [extracellular space] → Deoxycytidine [cytosol] + H+ [cytosol]

36. Deoxyguanosine transport in via proton symport
   Deoxyguanosine [extracellular space] + H+ [extracellular space] → Deoxyguanosine [cytosol] + H+ [cytosol]

37. Deoxyinosine transport in via proton symport
   Deoxyinosine [extracellular space] + H+ [extracellular space] → Deoxyinosine [cytosol] + H+ [cytosol]

38. DTTP reversible uniport
   DTTP [extracellular space] ⇌ DTTP [cytosol]

39. Deoxyuridine transport in via proton symport
   Deoxyuridine [extracellular space] + H+ [extracellular space] → Deoxyuridine [cytosol] + H+ [cytosol]

40. D lactate transport via proton symport
   H+ [extracellular space] + D-Lactate [extracellular space] ⇌ H+ [cytosol] + D-Lactate [cytosol]
   Genes: JEN1

41. Episterol reversible transport
   Episterol [extracellular space] ⇌ Episterol [cytosol]
   Genes: AUS1 or PDR11

42. Ergosterol reversible transport
   Ergosterol [extracellular space] ⇌ Ergosterol [cytosol]
   Genes: PDR11 or AUS1

43. Ethanolamine transport via diffusion  extracellular
   Ethanolamine [extracellular space] ⇌ Ethanolamine [cytosol]

44. Ethanol reversible transport
   Ethanol [extracellular space] ⇌ Ethanol [cytosol]

45. Iron  II  transport
   Fe2+ [extracellular space] → Fe2+ [cytosol]
   Genes: FET4

46. Fecosterol reversible transport
   Fecosterol [extracellular space] ⇌ Fecosterol [cytosol]
   Genes: AUS1 or PDR11

47. Formate transport via diffusion
   Formate [extracellular space] ⇌ Formate [cytosol]

48. D fructose transport in via proton symport
   D-Fructose [extracellular space] + H+ [extracellular space] → D-Fructose [cytosol] + H+ [cytosol]
   Genes: HXT1 or HXT10 or HXT11 or HXT13 or HXT15 or HXT16 or HXT17 or HXT2 or HXT3 or HXT4 or HXT5 or HXT6 or HXT7 or HXT8 or HXT9

49. Glycero 3 phosphocholine transport  extracellular to cytosol
   Sn-Glycero-3-phosphocholine [extracellular space] ⇌ Sn-Glycero-3-phosphocholine [cytosol]
   Genes: GIT1

50. Glycero 3 phospho 1 inositol transport  extracellular to cytosol
   Sn-Glycero-3-phospho-1-inositol [extracellular space] ⇌ Sn-Glycero-3-phospho-1-inositol [cytosol]
   Genes: GIT1

51. D glucosamine 6 phosphate reversible uniport
   D-Glucosamine 6-phosphate [extracellular space] ⇌ D-Glucosamine 6-phosphate [cytosol]

52. Glycoaldehydye reversible transport
   Glycolaldehyde [extracellular space] ⇌ Glycolaldehyde [cytosol]

53. Glucose transport  uniport
   D-Glucose [extracellular space] → D-Glucose [cytosol]
   Genes: HXT4 or GAL2 or HXT11 or STL1 or HXT1 or HXT13 or HXT15 or HXT16 or HXT10 or HXT17 or HXT2 or HXT3 or HXT5 or HXT6 or HXT7 or HXT8 or HXT9

54. L glutamine reversible transport via proton symport
   L-Glutamine [extracellular space] + H+ [extracellular space] ⇌ L-Glutamine [cytosol] + H+ [cytosol]
   Genes: GAP1 or AGP1 or GNP1 or DIP5

55. Glyoxylate transport
   Glyoxylate [cytosol] ⇌ Glyoxylate [extracellular space]

56. Glycine reversible transport via proton symport
   Glycine [extracellular space] + H+ [extracellular space] ⇌ Glycine [cytosol] + H+ [cytosol]
   Genes: GAP1 or TAT2 or DIP5 or PUT4

57. Guanosine transport in via proton symport
   Guanosine [extracellular space] + H+ [extracellular space] → Guanosine [cytosol] + H+ [cytosol]

58. Oxidized glutathione irreversible uniport
   Oxidized glutathione [extracellular space] → Oxidized glutathione [cytosol]

59. Glutathione transport
   Reduced glutathione [extracellular space] → Reduced glutathione [cytosol]
   Genes: OPT1

60. Guanine reversible transport via proton symport
   Guanine [extracellular space] + H+ [extracellular space] ⇌ Guanine [cytosol] + H+ [cytosol]
   Genes: FCY2 or FCY21 or FCY22 or TPN1

61. H2O transport via diffusion
   H2O [extracellular space] ⇌ H2O [cytosol]
   Genes: AQY1 or AQY2

62. Hexadecanoate  n C160  transport in via uniport
   Hexadecanoate (n-C16:0) [extracellular space] → Hexadecanoate (n-C16:0) [cytosol]

63. Hexadecenoate  n C161  transport in via uniport
   Hexadecenoate (n-C16:1) [extracellular space] → Hexadecenoate (n-C16:1) [cytosol]

64. Hypoxanthine reversible transport via proton symport
   H+ [extracellular space] + Hypoxanthine [extracellular space] ⇌ H+ [cytosol] + Hypoxanthine [cytosol]

65. Isoamyl acetate transport  extracellular
   Isoamyl acetate [cytosol] → Isoamyl acetate [extracellular space]

66. Isoamyl alcohol transport  extracellular
   Isoamyl alcohol [cytosol] ⇌ Isoamyl alcohol [extracellular space]

67. Isobutyl acetate transport  extracellular
   Isobutyl acetate [cytosol] → Isobutyl acetate [extracellular space]

68. Isobutyl alcohol transport  extracellular
   Isobutyl alcohol [cytosol] ⇌ Isobutyl alcohol [extracellular space]

69. Tryptophol transport  extracellular
   Indole 3 ethanol [cytosol] ⇌ Indole 3 ethanol [extracellular space]

70. Potassium reversible transport  via proton symport
   H+ [extracellular space] + Potassium [extracellular space] ⇌ H+ [cytosol] + Potassium [cytosol]

71. Lanosterol reversible transport
   Lanosterol [extracellular space] ⇌ Lanosterol [cytosol]
   Genes: AUS1 or PDR11

72. L lysine reversible transport via proton symport
   H+ [extracellular space] + L-Lysine [extracellular space] ⇌ H+ [cytosol] + L-Lysine [cytosol]
   Genes: LYP1 or GAP1

73. L lactate reversible transport via proton symport
   H+ [extracellular space] + L-Lactate [extracellular space] ⇌ H+ [cytosol] + L-Lactate [cytosol]
   Genes: JEN1

74. Maltose transport in via proton symport
   H+ [extracellular space] + Maltose [extracellular space] → H+ [cytosol] + Maltose [cytosol]
   Genes: MAL11 or MAL31 or MPH2 or MPH3

75. D mannose transport in via proton symport
   H+ [extracellular space] + D-Mannose [extracellular space] → H+ [cytosol] + D-Mannose [cytosol]
   Genes: HXT1 or HXT10 or HXT11 or HXT13 or HXT15 or HXT16 or HXT17 or HXT2 or HXT3 or HXT4 or HXT5 or HXT6 or HXT7 or HXT8 or HXT9

76. Melibiose transport in via symport
   H+ [extracellular space] + Melibiose [extracellular space] → H+ [cytosol] + Melibiose [cytosol]

77. L methionine reversible transport via proton symport
   H+ [extracellular space] + L-Methionine [extracellular space] ⇌ H+ [cytosol] + L-Methionine [cytosol]
   Genes: GAP1 or AGP1 or GNP1 or BAP2 or BAP3 or MUP1 or MUP3

78. S methylmethionine permease
   H+ [extracellular space] + S-Methyl-L-methionine [extracellular space] → H+ [cytosol] + S-Methyl-L-methionine [cytosol]
   Genes: MMP1

79. Nicotinic acid transport
   Nicotinate [extracellular space] ⇌ Nicotinate [cytosol]
   Genes: TNA1

80. NADP transporter
   NADP+ [cytosol] ⇌ NADP+ [extracellular space]

81. Sodium proton antiporter  HNA is 11
   H+ [extracellular space] + Sodium [cytosol] ⇌ H+ [cytosol] + Sodium [extracellular space]
   Genes: NHA1

82. N N bisformyl dityrosine transport  extracellular
   N N bisformyl dityrosine [cytosol] → N N bisformyl dityrosine [extracellular space]
   Genes: DTR1

83. Ammonia reversible transport
   Ammonium [extracellular space] ⇌ Ammonium [cytosol]
   Genes: MEP1 or MEP2 or MEP3

84. Ammonia transport  efflux  cytosol to extracellular
   Ammonium [cytosol] → Ammonium [extracellular space]
   Genes: ATO3

85. Nmntp
   H+ [extracellular space] + NMN [extracellular space] → H+ [cytosol] + NMN [cytosol]

86. O2 transport  diffusion
   O2 [extracellular space] ⇌ O2 [cytosol]

87. Oxaloacetate transport, EC 5.3.2.2
   Oxaloacetate [cytosol] ⇌ Oxaloacetate [extracellular space]

88. Octadecanoate  n C180  transport in via uniport
   Octadecanoate (n-C18:0) [extracellular space] → Octadecanoate (n-C18:0) [cytosol]

89. Octadecenoate  n C181  transport in via uniport
   Octadecenoate (n-C18:1) [extracellular space] → Octadecenoate (n-C18:1) [cytosol]

90. Octadecynoate  n C182  transport in via uniport
   Octadecadienoate n C182 [extracellular space] → Octadecadienoate n C182 [cytosol]

91. Orntithine reversible transport in via proton symport
   H+ [extracellular space] + Ornithine [extracellular space] ⇌ H+ [cytosol] + Ornithine [cytosol]
   Genes: GAP1 or CAN1

92. Phenylacetaldehyde transport  extracellular
   Phenylacetaldehyde [cytosol] ⇌ Phenylacetaldehyde [extracellular space]

93. PAP reversible uniport
   Adenosine 3',5'-bisphosphate [extracellular space] ⇌ Adenosine 3',5'-bisphosphate [cytosol]

94. Peptide transport in via proton symport
   H+ [extracellular space] + Peptide [extracellular space] → H+ [cytosol] + Peptide [cytosol]
   Genes: PTR2

95. Phenethyl acetate transport  extracellular
   Phenethyl acetate [cytosol] → Phenethyl acetate [extracellular space]

96. Phosphate reversible transport via symport
   H+ [extracellular space] + Phosphate [extracellular space] ⇌ H+ [cytosol] + Phosphate [cytosol]
   Genes: PHO84 or PHO87 or PHO89 or PHO90 or PHO91

97. Pantothenate reversible transport via proton symport
   H+ [extracellular space] + (R)-Pantothenate [extracellular space] ⇌ H+ [cytosol] + (R)-Pantothenate [cytosol]
   Genes: FEN2

98. L proline reversible transport via proton symport
   H+ [extracellular space] + L-Proline [extracellular space] ⇌ H+ [cytosol] + L-Proline [cytosol]
   Genes: GAP1 or PUT4

99. Ribose transport in via proton symporter
   H+ [extracellular space] + D-Ribose [extracellular space] → H+ [cytosol] + D-Ribose [cytosol]

100. D sorbitol transport via passive diffusion
   D-Sorbitol [extracellular space] ⇌ D-Sorbitol [cytosol]

101. L sorbitol transport via passive diffusion
   L Sorbitol [extracellular space] ⇌ L Sorbitol [cytosol]

102. Sulfite transport  efflux  cytosol to extracellular
   Sulfite [cytosol] → Sulfite [extracellular space]
   Genes: SSU1

103. Sulfate irreversible uniport
   Sulfate [extracellular space] → Sulfate [cytosol]
   Genes: SUL1 or SUL2 or VSB1

104. Spermine transport via proton antiport irreversible
   H+ [cytosol] + Spermine [extracellular space] → H+ [extracellular space] + Spermine [cytosol]
   Genes: TPO1 or TPO3 or TPO4 or TPO2

105. L sorbose reversible transport
   L Sorbose [extracellular space] ⇌ L Sorbose [cytosol]

106. Succinate transport via proton symport
   H+ [extracellular space] + Succinate [extracellular space] ⇌ H+ [cytosol] + Succinate [cytosol]

107. Sucrose transport in via proton symport
   H+ [extracellular space] + Sucrose [extracellular space] → H+ [cytosol] + Sucrose [cytosol]

108. Taurine transport
   Taurine [cytosol] ⇌ Taurine [extracellular space]

109. Thiamine transport in via proton symport
   H+ [extracellular space] + Thiamin [extracellular space] → H+ [cytosol] + Thiamin [cytosol]
   Genes: THI7 or NRT1 or THI72

110. Thymine reversible transport via proton antiport
   H+ [extracellular space] + Thymine [cytosol] ⇌ H+ [cytosol] + Thymine [extracellular space]

111. Trehalose transport in via proton symporter
   H+ [extracellular space] + Trehalose [extracellular space] → H+ [cytosol] + Trehalose [cytosol]

112. Fatty acid transport
   Tetradecanoate (n-C14:0) [extracellular space] ⇌ Tetradecanoate (n-C14:0) [cytosol]

113. Urea reversible transport via proton symport  2 H
   2 H+ [extracellular space] + Urea [extracellular space] ⇌ 2 H+ [cytosol] + Urea [cytosol]
   Genes: DUR3

114. Uridine transport in via proton symport
   H+ [extracellular space] + Uridine [extracellular space] → H+ [cytosol] + Uridine [cytosol]
   Genes: FUI1 or FUN26

115. Xanthine reversible transport
   Xanthine [extracellular space] ⇌ Xanthine [cytosol]

116. Xanthosine transport in via proton symport
   H+ [extracellular space] + Xanthosine [extracellular space] → H+ [cytosol] + Xanthosine [cytosol]

117. Xylitol transport via passive diffusion
   Xylitol [extracellular space] ⇌ Xylitol [cytosol]

118. D xylose reversible transport
   D-Xylose [extracellular space] ⇌ D-Xylose [cytosol]

119. Zymosterol reversible transport
   Zymosterol [extracellular space] ⇌ Zymosterol [cytosol]
   Genes: PDR11 or AUS1

120. Alpha ketoglutaratemalate transporter
   2-Oxoglutarate [cytosol] + L-Malate [extracellular space] ⇌ 2-Oxoglutarate [extracellular space] + L-Malate [cytosol]

121. 2 oxoglutarate reversible transport via symport
   2-Oxoglutarate [extracellular space] + H+ [extracellular space] ⇌ 2-Oxoglutarate [cytosol] + H+ [cytosol]

122. Glycerol transport via channel
   Glycerol [cytosol] ⇌ Glycerol [extracellular space]
   Genes: FPS1

123. Glycerol transport via symport
   Glycerol [extracellular space] + H+ [extracellular space] → Glycerol [cytosol] + H+ [cytosol]
   Genes: GUP1 or GUP2

124. Putrescine transport in via proton antiport  irreversible
   H+ [cytosol] + Putrescine [extracellular space] → H+ [extracellular space] + Putrescine [cytosol]
   Genes: TPO4 or TPO1

125. Putrescine excretion  cytosol to extracellular
   Putrescine [cytosol] → Putrescine [extracellular space]
   Genes: TPO5

126. Pyruvate exchange  diffusion
   Pyruvate [cytosol] → Pyruvate [extracellular space]

127. Pyruvate transport in via proton symport
   H+ [extracellular space] + Pyruvate [extracellular space] → H+ [cytosol] + Pyruvate [cytosol]
   Genes: JEN1

128. Spermidine transport in via proton antiport
   H+ [cytosol] + Spermidine [extracellular space] → H+ [extracellular space] + Spermidine [cytosol]
   Genes: TPO4 or TPO1

129. Spermidine excretion  cytosol to extracellular
   Spermidine [cytosol] → Spermidine [extracellular space]
   Genes: TPO5

Genes: UGA4, BIO5, PUT4, BPH1, ADY2, FCY2, FCY21, FCY22, TPN1, GAP1, DIP5, AGP1, TAT2, DAL4, DAL5, SAM3, CAN1, ALP1, PMP1, PMP2, PMA1, PMA2, VHT1, HNM1, AGP2, GNP1, BAP2, BAP3, TAT1, JEN1, AUS1, PDR11, FET4, HXT1, HXT10, HXT11, HXT13, HXT15, HXT16, HXT17, HXT2, HXT3, HXT4, HXT5, HXT6, HXT7, HXT8, HXT9, GIT1, GAL2, STL1, FPS1, GUP1, GUP2, OPT1, AQY1, AQY2, LYP1, MAL11, MAL31, MPH2, MPH3, MUP1, MUP3, MMP1, TNA1, NHA1, DTR1, MEP1, MEP2, MEP3, ATO3, PTR2, PHO84, PHO87, PHO89, PHO90, PHO91, FEN2, TPO4, TPO1, TPO5, SSU1, SUL1, SUL2, VSB1, TPO3, TPO2, THI7, NRT1, THI72, DUR3, FUI1, FUN26

Subsystem: Transport, extracellular